model_spneumoniaeR6 (BioSystemsUM/biomeneco): Glycerophospholipid metabolism
Organism: an organism or community that the file does not name
9 reactions and 8 genes.

1. ATP+Choline=>ADP+Cholinephosphate (R01021_C3_in), EC 2.7.1.32
   ATP + Choline => Choline phosphate + ADP  (inlasmic)
   Genes: pck [spr1147]

2. Glyceronephosphate+NADPH+H+=>sn-Glycerol3-phosphate+NADP+ (R00844_C3_in), EC 1.1.1.94
   H+ + Glycerone phosphate + NADPH => NADP+ + sn-Glycerol 3-phosphate  (inlasmic)
   Genes: spr0218 or gpsA [spr1902]

3. CDP-diacylglycerol+sn-Glycerol3-phosphate=>CMP+Phosphatidylglycerophosphate (R01801_C3_in), EC 2.7.8.5
   CDP-diacylglycerol + sn-Glycerol 3-phosphate => CMP + Phosphatidylglycerophosphate  (inlasmic)
   Genes: pgsA [spr2027]

4. Phosphatidylglycerophosphate+H2O=>Phosphatidylglycerol+Orthophosphate (R02029_C3_in), EC 3.1.3.27
   H2O + Phosphatidylglycerophosphate => Phosphatidylglycerol + Orthophosphate  (inlasmic)
   Genes: spr1189

5. Phosphatidylglycerol+CDP-diacylglycerol=>Cardiolipin+CMP (R02030_C3_in)
   CDP-diacylglycerol + Phosphatidylglycerol => CMP + Cardiolipin  (inlasmic)

6. 2phosphatidylglycerol=>cardiolipin+glycerol (R07390_C3_in)
   2 Phosphatidylglycerol => Glycerol + Cardiolipin  (inlasmic)
   Genes: spr0180

7. ATP+1,2-Diacyl-sn-glycerol=>ADP+Phosphatidate (R02240_C3_in), EC 2.7.1.107
   1,2-Diacyl-sn-glycerol + ATP => Phosphatidate + ADP  (inlasmic)
   Genes: dgkA [spr0870]

8. CTP+Phosphatidate=>Diphosphate+CDP-diacylglycerol (R01799_C3_in), EC 2.7.7.41
   CTP + Phosphatidate => CDP-diacylglycerol + Diphosphate  (inlasmic)
   Genes: cdsA [spr0241]

9. Glyceronephosphate+NADH+H+=>sn-Glycerol3-phosphate+NAD+ (R00842_C3_in), EC 1.1.1.8, 1.1.1.94
   NADH + H+ + Glycerone phosphate => sn-Glycerol 3-phosphate + NAD+  (inlasmic)
   Genes: spr0218 or gpsA [spr1902]